One subsystem of Generated from BioCyc Pathway/Genome Database (bernardnguyen/RetSynth), a genome-scale metabolic model of an organism or community that the file does not name: 3 reactions.

reaction | equation | compartment | EC | gene rule | PMID
RXN-3591-CPD-3424/WATER//DAIDZEIN/ALPHA-GLUCOSE.39. | daidzin + H2O => daidzein + alpha-D-glucopyranose | CCO-CYTOSOL | 3.2.1.- | () or () | -
RXN-3591-CPD-3424/WATER//DAIDZEIN/GLC.29. | daidzin + H2O => daidzein + beta-D-glucopyranose | CCO-CYTOSOL | 3.2.1.- | () or () | -
RXN-3591 | daidzin + H2O => daidzein + D-glucopyranose | CCO-CYTOSOL | 3.2.1.- | () or () | -

Subsystem: PWY-6996, PWY-2343